One subsystem of Lactobacillus sp. UMNPBX13 (Tjmoutinho/Lactobacillus), a genome-scale metabolic model of Lactobacillus sp. UMNPBX13: 6 reactions and 2 genes.
The model file names no subsystems; reactions are grouped by the subsystem or pathway that their identifiers have in BiGG, VMH, KEGG or MetaCyc, so a group may be only a fragment of its pathway.

reaction | equation | compartment | EC | gene rule | PMID
(2S,3S)-3-hydroxy-2-methylbutanoyl-CoA:NAD+ oxidoreductase | NAD + 2-methyl-3-hydroxy-butyryl-CoA ⇌ NADH + H+ + 2-Methylacetoacetyl-CoA | cytosol | 1.1.1.178, 1.1.1.35 | 2042034_._3_._peg_._1197 or 2042034_._3_._peg_._1197 | -
acetyl-CoA:propanoyl-CoA 2-C-acetyltransferase | Acetyl-CoA + Propionyl-CoA ⇌ CoA + 2-Methylacetoacetyl-CoA | cytosol | 2.3.1.16, 2.3.1.9 | 2042034_._3_._peg_._1951 | -
(S)-3-Hydroxy-3-methylglutaryl-CoA hydro-lyase (trans-3-methylglutaconyl-CoA-forming) | HMG-CoA → H2O + 3-Methylglutaconyl-CoA | cytosol | 4.2.1.18 | - | -
3-Methylcrotonoyl-CoA:carbon-dioxide ligase (ADP-forming) | ADP + Phosphate + H+ + 3-Methylglutaconyl-CoA → ATP + H2CO3 + Dimethylacryloyl-CoA | cytosol | 6.4.1.4 | - | -
L-Isoleucine:2-oxoglutarate aminotransferase | 2-Oxoglutarate + L-Isoleucine → L-Glutamate + 3MOP | cytosol | 2.6.1.42 | - | -
(2S,3S)-3-Hydroxy-2-methylbutanoyl-CoA hydro-liase | 2-methyl-3-hydroxy-butyryl-CoA → H2O + Tiglyl-CoA | cytosol | 4.2.1.17 | - | -

Genes: 2042034_._3_._peg_._1197, 2042034_._3_._peg_._1951

Subsystem: Valine, leucine and isoleucine degradation